Pyruvate metabolism in Vibrio fluvialis I21563
Subsystem of AGORA 1.03 Vibrio fluvialis I21563, a genome-scale metabolic model of Vibrio fluvialis I21563. It holds 23 reactions and 30 genes.

1. aldehyde dehydrogenase (aminoacetaldehyde, nad[c])
   Aminoacetaldehyde + Water + Nicotinamide adenine dinucleotide <-> Glycine + 2 proton + Nicotinamide adenine dinucleotide - reduced  (cytosol)
   Genes: g.210315.CDS.3708 or g.210315.CDS.3827

2. 2-Oxogluterate synthase
   carbon dioxide + Nicotinamide adenine dinucleotide - reduced + Succinyl-CoA -> 2-Oxoglutarate + Coenzyme A + Nicotinamide adenine dinucleotide  (cytosol)
   Genes: ((g.210315.CDS.991)) or ((g.210315.CDS.1394))

3. alcohol dehydrogenase (glycerol), EC 1.1.1.21, 1.1.1.72
   D-Glyceraldehyde + proton + Nicotinamide adenine dinucleotide - reduced <-> Glycerol + Nicotinamide adenine dinucleotide  (cytosol)
   Genes: g.210315.CDS.2446 or g.210315.CDS.2617 or g.210315.CDS.3316 or g.210315.CDS.972

4. alcohol dehydrogenase (butanol), EC 1.1.1, 1.1.1.-
   butanol + Nicotinamide adenine dinucleotide <-> Butanal + proton + Nicotinamide adenine dinucleotide - reduced  (cytosol)
   Genes: g.210315.CDS.1643

5. S lactate acetaldehyde lyase formate forming, irreversible
   (S)-lactate -> acetaldehyde + Formate  (cytosol)
   Genes: g.210315.CDS.1662

6. acetaldehyde dehydrogenase (acetylating), EC 1.2.1.10
   acetaldehyde + Coenzyme A + Nicotinamide adenine dinucleotide <-> Acetyl-CoA + proton + Nicotinamide adenine dinucleotide - reduced  (cytosol)
   Genes: g.210315.CDS.3316

7. Acetyl-CoA:carbon-dioxide ligase (ADP-forming)
   Acetyl-CoA + Carboxybiotin-carboxyl-carrier protein -> Holocarboxylase (biotin covalent bound to Lys residue of apoC) + Malonyl-CoA  (cytosol)
   Genes: (g.210315.CDS.2883 or g.210315.CDS.3191) and (g.210315.CDS.2563)

8. phosphotransacetylase, EC 2.3.1.8
   Acetyl-CoA + hydrogenphosphate <-> Acetyl phosphate + Coenzyme A  (cytosol)
   Genes: g.210315.CDS.178

9. acetate kinase, EC 2.7.2.1, 2.7.2.15
   acetate + ATP <-> Acetyl phosphate + ADP  (cytosol)
   Genes: g.210315.CDS.780 or g.210315.CDS.2833

10. acylphosphatase (2), EC 3.6.1.7
   Acetyl phosphate + Water -> acetate + proton + hydrogenphosphate  (cytosol)
   Genes: g.210315.CDS.3096

11. Pyrophosphate:acetate phosphotransferase
   acetate + Diphosphate -> Acetyl phosphate + hydrogenphosphate  (cytosol)
   Genes: g.210315.CDS.28

12. L-Lactate dehydrogenase, irreversible
   2 Ferricytochrome c + (S)-lactate -> 2 Ferrocytochrome C + 2 proton + pyruvate  (cytosol)
   Genes: g.210315.CDS.2899 or g.210315.CDS.693

13. D-Lactate Dehydrogenase, EC 1.1.1.28
   (R)-lactate + Nicotinamide adenine dinucleotide <-> proton + Nicotinamide adenine dinucleotide - reduced + pyruvate  (cytosol)
   Genes: ((g.210315.CDS.3321)) or ((g.210315.CDS.3321))

14. pyruvate formate lyase, EC 2.3.1.54
   Coenzyme A + pyruvate -> Acetyl-CoA + Formate  (cytosol)
   Genes: ((g.210315.CDS.1113 or g.210315.CDS.1825)) or ((g.210315.CDS.1172))

15. L-Lactate dehydrogenase (ubiquinone), EC 1.1.2.3
   (S)-lactate + Ubiquinone-8 -> pyruvate + Ubiquinol-8  (cytosol)
   Genes: g.210315.CDS.2899 or g.210315.CDS.693

16. L-Lactate dehydrogenase (menaquinone), EC 1.1.2.3
   (S)-lactate + Menaquinone 8 -> Menaquinol 8 + pyruvate  (cytosol)
   Genes: g.210315.CDS.693 or g.210315.CDS.2899

17. Malic Enzyme (NADP), EC 1.1.1.40
   (S)-malate(2-) + Nicotinamide adenine dinucleotide phosphate -> carbon dioxide + Nicotinamide adenine dinucleotide phosphate - reduced + pyruvate  (cytosol)
   Genes: g.210315.CDS.923

18. Methylglyoxal Synthase, EC 4.2.3.3
   Dihydroxyacetone phosphate -> methylglyoxal + hydrogenphosphate  (cytosol)
   Genes: g.210315.CDS.3863

19. Lactoylglutathione Lyase, EC 4.4.1.5
   Reduced glutathione + methylglyoxal -> (R)-S-lactoylglutathionate(1-)  (cytosol)
   Genes: g.210315.CDS.3439 or g.210315.CDS.2560

20. Hydroxyacylglutathione Hydrolase, EC 3.1.2.6
   Water + (R)-S-lactoylglutathionate(1-) -> Reduced glutathione + proton + (R)-lactate  (cytosol)
   Genes: g.210315.CDS.2596

21. D-Lactate dehydrogenase irreversible
   2 Ferricytochrome c + (R)-lactate -> 2 Ferrocytochrome C + 2 proton + pyruvate  (cytosol)
   Genes: g.210315.CDS.3321

22. D-lactate dehydrogenase
   (R)-lactate + Ubiquinone-8 -> pyruvate + Ubiquinol-8  (cytosol)
   Genes: g.210315.CDS.3321

23. phosphoenolpyruvate carboxylase, EC 4.1.1.31
   carbon dioxide + Water + Phosphoenolpyruvate -> proton + Oxaloacetate + hydrogenphosphate  (cytosol)
   Genes: g.210315.CDS.123

Genes: g.210315.CDS.3708, g.210315.CDS.3827, g.210315.CDS.3316, g.210315.CDS.2883, g.210315.CDS.3191, g.210315.CDS.2563, g.210315.CDS.780, g.210315.CDS.2833, g.210315.CDS.3096, g.210315.CDS.991, g.210315.CDS.1394, g.210315.CDS.2446, g.210315.CDS.2617, g.210315.CDS.972, g.210315.CDS.1643, g.210315.CDS.3321, g.210315.CDS.2596, g.210315.CDS.1662, g.210315.CDS.3439, g.210315.CDS.2560, g.210315.CDS.2899, g.210315.CDS.693, g.210315.CDS.923, g.210315.CDS.3863, g.210315.CDS.1113, g.210315.CDS.1825, g.210315.CDS.1172, g.210315.CDS.123, g.210315.CDS.28, g.210315.CDS.178